1600.0 (lanl/friendlyNets): Pentose phosphate pathway
Organism: Lactobacillus acetotolerans
11 reactions and 11 genes.
The model file names no subsystems; reactions are grouped by the subsystem or pathway that their identifiers have in BiGG, VMH, KEGG or MetaCyc, so a group may be only a fragment of its pathway.

reaction | equation | compartment | EC | gene rule | PMID
rxn00772_c0: ATP:D-ribose 5-phosphotransferase | ATP + D-Ribose => ADP + H+ + ribose-5-phosphate | cytosol | 2.7.1.15 | QJD73181.1 | -
rxn00777_c0: D-ribose-5-phosphate aldose-ketose-isomerase | ribose-5-phosphate <=> D-Ribulose5-phosphate | cytosol | 5.3.1.6 | QJD73182.1 | -
rxn01116_c0: D-Ribulose-5-phosphate 3-epimerase | D-Ribulose5-phosphate <=> D-Xylulose5-phosphate | cytosol | 5.1.3.1 | QJD73686.1 | -
rxn01187_c0: D-Xylulose 5-phosphate D-glyceraldehyde-3-phosphate-lyase (adding phosphate; acetyl-phosphate-forming) | Phosphate + D-Xylulose5-phosphate => H2O + Glyceraldehyde3-phosphate + Acetylphosphate | cytosol | 4.1.2.22, 4.1.2.9 | QJD73189.1 | -
rxn00784_c0: 2-deoxy-D-ribose-5-phosphate acetaldehyde-lyase (D-glyceraldehyde-3-phosphate-forming) | deoxyribose-5-phosphate <=> Acetaldehyde + Glyceraldehyde3-phosphate | cytosol | 4.1.2.4 | QJD73505.1 | -
rxn00770_c0: ATP:D-ribose-5-phosphate diphosphotransferase | ATP + ribose-5-phosphate <=> AMP + H+ + PRPP | cytosol | 2.7.6.1 | QJD72714.1 or QJD72620.1 | -
rxn00778_c0: D-Ribose 1,5-phosphomutase | Ribose 1-phosphate <=> ribose-5-phosphate | cytosol | 5.4.2.2, 5.4.2.7 | QJD73277.1 | -
rxn01476_c0: 6-Phospho-D-glucono-1,5-lactone lactonohydrolase | 6-phospho-D-glucono-1-5-lactone + H2O => H+ + 6-Phospho-D-gluconate | cytosol | 3.1.1.31 | QJD73232.1 | -
rxn01115_c0: 6-Phospho-D-gluconate:NADP+ 2-oxidoreductase (decarboxylating) | NADP + 6-Phospho-D-gluconate => NADPH + CO2 + D-Ribulose5-phosphate | cytosol | 1.1.1.351, 1.1.1.44 | QJD72860.1 | -
rxn01987_c0: Deoxyribokinase | ADP + H+ + deoxyribose-5-phosphate <=> Thyminose + ATP | cytosol | 2.7.1.15 | QJD73181.1 | -
rxn01275_c0: ATP:D-Gluconate 6-phosphotransferase | GLCN + ATP => ADP + H+ + 6-Phospho-D-gluconate | cytosol | 2.7.1.12 | QJD72495.1 | -